Model Exported from COBRA Toolbox (emilpaulitz/PCM): MetaCyc:4-aminobutanoate degradation I
Organism: an organism or community that the file does not name
3 reactions.

1. succinate-semialdehyde:NAD+ oxidoreductase
   H2O, water + Succinate semialdehyde + Nicotinamide adenine dinucleotide -> Nicotinamide adenine dinucleotide - reduced + Succinate + H+, proton  (chloroplast)
   Note: Evidence and GPR from Uniprot or BRENDA

2. 4-aminobutanoate:2-oxoglutarate aminotransferase
   alpha-Ketoglutarate, 2-Oxoglutarate + H+, proton + 4-Aminobutanoate -> Glutamate + Succinate semialdehyde  (chloroplast)
   Note: Evidence and GPR from Uniprot or BRENDA

3. 4-aminobutanoate:2-oxoglutarate aminotransferase (reversible)
   Glutamate + Succinate semialdehyde -> alpha-Ketoglutarate, 2-Oxoglutarate + H+, proton + 4-Aminobutanoate  (chloroplast)
   Note: Evidence and GPR from Uniprot or BRENDA